One subsystem of 160.25 (emmamglass/PATHGENN), a genome-scale metabolic model of Treponema pallidum: 11 reactions and 7 genes.
The model file names no subsystems; reactions are grouped by the subsystem or pathway that their identifiers have in BiGG, VMH, KEGG or MetaCyc, so a group may be only a fragment of its pathway.
The model names genes by KEGG entries, such as laj:A0128_11655. These are probably homologs, not this organism's own genes.

1. Phsophatidyl-L-serine carboxy-lyase, EC 4.1.1.65
   ps_BS + H+ ⇌ Phosphatidylethanolamine + CO2  (cytosol)
   Genes: laj:A0128_11655

2. L-2-Lysophosphatidylethanolamine aldehydohydrolase, EC 3.1.1.5
   L-1-Lysophosphatidylethanolamine + H2O ⇌ Glycerophosphoethanolamine + Carboxylic acid + H+  (cytosol)
   Genes: aym:YM304_37040

3. 1-Acyl-sn-glycero-3-phosphoethanolamine aldehydohydrolase, EC 3.1.1.5
   L-2-Lysophosphatidylethanolamine + H2O ⇌ Carboxylic acid + H+ + Glycerophosphoethanolamine  (cytosol)
   Genes: aym:YM304_37040

4. 2-Lysophosphatidylcholine Acylhydrolase, EC 3.1.1.5
   2-Lysolecithin + H2O ⇌ Carboxylic acid + H+ + Glycerophosphocholine  (cytosol)
   Genes: aym:YM304_37040

5. 2-Acyl-sn-glycero-3-phosphocholine acylhydrolase, EC 3.1.1.5
   3-Lysolecithin + H2O ⇌ Glycerophosphocholine + Fatty acid + H+  (cytosol)
   Genes: aym:YM304_37040

6. Sn-Glycero-3-Phosphocholine Glycerophosphohydrolase, EC 3.1.4.2, 3.1.4.46
   H2O + Glycerophosphocholine → Choline + H+ + Glycerol-3-phosphate  (cytosol)
   Genes: tpa:TP_0257

7. 1.1.1.8-RXN, EC 1.1.1.94
   NAD + Glycerol-3-phosphate ⇌ NADH + H+ + Glycerone-phosphate  (cytosol)
   Genes: tpa:TP_1009

8. Glycerol-3-Phosphate Dehydrogenase (Nad(P)+)-(Nadp), EC 1.1.1.94
   NADP + Glycerol-3-phosphate ⇌ NADPH + H+ + Glycerone-phosphate  (cytosol)
   Genes: tpa:TP_1009

9. CDPdiacylglycerol:sn-glycerol-3-phosphate 3-phosphatidyltransferase, EC 2.7.8.5
   CDP-diacylglycerol + Glycerol-3-phosphate ⇌ Phosphatidylglycerophosphate + CMP + H+  (cytosol)
   Genes: tpa:TP_0256 or tpa:TP_0730

10. Glycerophosphodiester phosphodiesterase (Glycerophosphoethanolamine), EC 3.1.4.2, 3.1.4.46
   H2O + Glycerophosphoethanolamine → Aminoethanol + H+ + Glycerol-3-phosphate  (cytosol)
   Genes: tpa:TP_0257

11. CTP:phosphatidate cytidyltransferase, EC 2.7.7.41
   1,2-diacyl-sn-glycerol 3-phosphate + CTP ⇌ PPi + CDP-diacylglycerol  (cytosol)
   Genes: tpa:TP_0602

Subsystem: Glycerophospholipid metabolism